filtered-Reactions.tbl (DriesClose/Validation-PaRMMoSaHN): inosine 5'-phosphate degradation
Organism: an organism or community that the file does not name
11 reactions and 2 genes.

reaction | equation | compartment | EC | gene rule | PMID
rxn01138_c0: Adenosine:phosphate alpha-D-ribosyltransferase | Phosphate + Adenosine <-> Adenine + Ribose 1-phosphate | cytosol | 2.4.2.1 | BCPNCO_10610 | -
rxn01859_c0: Deoxyadenosine:orthophosphate ribosyltransferase | Phosphate + Deoxyadenosine <-> Adenine + deoxyribose-1-phosphate | cytosol | 2.4.2.1 | BCPNCO_10610 | -
rxn01446_c0: Deoxyguanosine:orthophosphate ribosyltransferase | Phosphate + Deoxyguanosine <-> Guanine + deoxyribose-1-phosphate | cytosol | 2.4.2.2, 2.4.2.4 | BCPNCO_08025 or BCPNCO_10610 | -
rxn01548_c0: guanosine:phosphate alpha-D-ribosyltransferase | Phosphate + Guanosine <-> Ribose 1-phosphate + Guanine | cytosol | 2.4.2.1 | BCPNCO_10610 | -
rxn01358_c0: inosine:phosphate alpha-D-ribosyltransferase | Phosphate + Inosine <-> Ribose 1-phosphate + HYXN | cytosol | 2.4.2.1 | BCPNCO_10610 | -
rxn01985_c0: Deoxyinosine:orthophosphate ribosyltransferase | Phosphate + Deoxyinosine <-> HYXN + deoxyribose-1-phosphate | cytosol | 2.4.2.2, 2.4.2.4 | BCPNCO_08025 or BCPNCO_10610 | -
rxn01799_c0: deoxyuridine:orthophosphate 2-deoxy-D-ribosyltransferase | Phosphate + Deoxyuridine <-> Uracil + deoxyribose-1-phosphate | cytosol | 2.4.2.2, 2.4.2.4 | BCPNCO_08025 or BCPNCO_10610 | -
rxn01684_c0: purine-nucleoside:phosphate ribosyltransferase | Phosphate + Nebularine <-> Ribose 1-phosphate + Purine | cytosol | 2.4.2.1 | BCPNCO_10610 | -
rxn01646_c0: N-Ribosylnicotinamide:orthophosphate ribosyltransferase | Phosphate + N-Ribosylnicotinamide -> H+ + Ribose 1-phosphate + Nicotinamide | cytosol | 2.4.2.1 | BCPNCO_10610 | -
rxn01647_c0: Nicotinate D-ribonucleoside:orthophosphate ribosyltransferase | Phosphate + Nicotinate D-ribonucleoside -> H+ + Ribose 1-phosphate + Niacin | cytosol | 2.4.2.1 | BCPNCO_10610 | -
rxn01649_c0: Xanthosine:orthophosphate ribosyltransferase | Phosphate + Xanthosine -> Ribose 1-phosphate + XAN | cytosol | 2.4.2.1 | BCPNCO_10610 | -

Genes: BCPNCO_10610, BCPNCO_08025